modelKMX_Amylase (edkerk/pcSecYeastSpecies): Reactions with no subsystem (part 43 of 106)
Organism: an organism or community that the file does not name
17128 reactions and 738 genes.

8992. KLMA 40137 M9 sec Cue1p Ubc6p Ubc7p Hrd1p Hrd3p Der1p complex
   KLMA_40137_M9_misf_G4 -> KLMA_40137_M9_misf_G5  (endoplasmic reticulum)

8993. KLMA 40137 M9 ERADM2 sec Cue1p Ubc6p Ubc7p Doa10p complex
   KLMA_40137_M9_misf_G4 -> KLMA_40137_M9_misf_G5  (endoplasmic reticulum)

8994. KLMA_40137_degradation_misfolding_c
   KLMA 40137 misfolding -> KLMA 40137 subunit  (cytoplasm)

8995. r_KLMA_40137_subunit_degradation
   726 ATP + 726 H2O + KLMA 40137 subunit -> 726 H+ + 726 ADP + 726 phosphate + 35 L-glycine + 40 L-serine + 23 L-glutamate + 16 L-glutamine + 23 L-aspartate + 44 L-alanine + 29 L-asparagine + 21 L-arginine + 33 L-threonine + 6 L-cysteine + 15 L-tryptophan + 10 L-methionine + 73 L-leucine + 41 L-valine + 39 L-isoleucine + 22 L-lysine + 22 L-proline + 10 L-histidine + 32 L-phenylalanine + 26 L-tyrosine  (cytoplasm)

8996. KLMA 40137 M9 cycle accumulation
   KLMA_40137_M9_misf -> KLMA_40137_M9_misf2  (endoplasmic reticulum)

8997. KLMA 40137 M8 GLNG Golgi N linked glycosylation I sec Och1p complex
   GDP-alpha-D-mannose[Golgi] + KLMA 40137 M8[Golgi] -> GDP[Golgi] + KLMA 40137 M8 GNG G1[Golgi]  (Golgi)

8998. KLMA 40137 M8 GLNG Golgi N linked glycosylation II sec MPOLI complex
   GDP-alpha-D-mannose[Golgi] + KLMA 40137 M8 GNG G1[Golgi] -> GDP[Golgi] + KLMA 40137 M8 GNG G2[Golgi]  (Golgi)

8999. KLMA 40137 M8 GLNG Golgi N linked glycosylation III sec MPoLII complex
   7.8 GDP-alpha-D-mannose[Golgi] + KLMA 40137 M8 GNG G2[Golgi] -> 7.8 GDP[Golgi] + KLMA 40137 M8 GNG G3[Golgi]  (Golgi)

9000. KLMA 40137 M8 GLNG Golgi N linked glycosylation II sec Mnn1p Mnn2p Mnn5p complex
   GDP-alpha-D-mannose[Golgi] + KLMA 40137 M8 GNG G3[Golgi] -> GDP[Golgi] + KLMA 40137 M8 GNG G4[Golgi]  (Golgi)

9001. KLMA_40137_M8_GNG_G4 Mature
   KLMA 40137 M8 GNG G4[Golgi] -> KLMA 40137 M8 GNG G4 mature[Golgi]  (Golgi)

9002. KLMA_40137_M8_GNG_G4_mature_GLER3_final demand
   KLMA_40137_mature -> KLMA_40137_folding  (endoplasmic reticulum)

9003. KLMA_40289_ERAD2B
   KLMA_40289_misf -> KLMA_40289_misf_G1  (endoplasmic reticulum)

9004. KLMA_40289_ER no real function3
   KLMA_40289_misf_G1 -> KLMA_40289_misf_G2  (endoplasmic reticulum)

9005. KLMA_40289_ER no real function4
   KLMA_40289_misf_G2 -> KLMA_40289_misf_G3  (endoplasmic reticulum)

9006. KLMA 40289 GPImisfoldII
   KLMA_40289_misf_G3 -> KLMA_40289_misf_G4  (endoplasmic reticulum)

9007. KLMA_40289_Survaliancecplx formation of misfoled protein_Yos9p_Hrd3p_Hrd1p_Usa1p_Der1p
   KLMA_40289_misf_G4 -> KLMA_40289_misf_G5  (endoplasmic reticulum)

9008. KLMA 40289 ERAD sec Dsk2p Rad23p Uba1p complex
   KLMA 40289 misf G6 -> KLMA 40289 misfolding  (cytoplasm)

9009. KLMA_40289_degradation_misfolding_c
   KLMA 40289 misfolding -> KLMA 40289 subunit  (cytoplasm)

9010. r_KLMA_40289_subunit_degradation
   202 ATP + 202 H2O + KLMA 40289 subunit -> 202 H+ + 202 ADP + 202 phosphate + 4 L-glycine + 14 L-serine + 12 L-glutamate + 6 L-glutamine + 12 L-aspartate + 7 L-alanine + 5 L-asparagine + 8 L-arginine + 9 L-threonine + 3 L-cysteine + L-tryptophan + 8 L-methionine + 15 L-leucine + 9 L-valine + 16 L-isoleucine + 11 L-lysine + L-proline + 3 L-histidine + 6 L-phenylalanine + 7 L-tyrosine  (cytoplasm)

9011. KLMA_40289_cycle_accumulation
   KLMA_40289_misf -> KLMA_40289_misf2  (endoplasmic reticulum)

9012. KLMA_40289 Mature
   KLMA_40289[Golgi] -> KLMA 40289 mature[Golgi]  (Golgi)

9013. KLMA 40289 mature transportFromGolgiToOthercompartment
   KLMA 40289 mature[Golgi] -> KLMA 40289 folding[Golgi]  (Golgi)

9014. sec_Arf1p_Pep12p_Swa2p_Chc1p_Clc1p_Apl4p_Apl2p_Apm1p_Aps1p_complex_formation
   KLMA_10689_folding [cell envelope] + KLMA 60505 folding[Golgi] [Golgi] + 2 KLMA 70137 folding [cytoplasm] + KLMA 30340 folding [cytoplasm] + KLMA 20264 folding [cytoplasm] + KLMA 30180 folding [cytoplasm] + KLMA 30117 folding [cytoplasm] + KLMA 50404 folding [cytoplasm] + KLMA 40289 folding[Golgi] [Golgi] -> sec_Arf1p_Pep12p_Swa2p_Chc1p_Clc1p_Apl4p_Apl2p_Apm1p_Aps1p_complex[Golgi membrane] [Golgi membrane]

9015. sec_Gga1p_Gga2p_Arf1p_Apl4p_Apl2p_Apm1p_Aps1p_Chc1p_Clc1p_Pep12p_Vps45p_Vps5p_Swa2p_complex_formation
   KLMA_10689_folding [cell envelope] + KLMA 60505 folding[Golgi] [Golgi] + KLMA 70137 folding [cytoplasm] + KLMA 30340 folding [cytoplasm] + KLMA 20264 folding [cytoplasm] + KLMA 30180 folding [cytoplasm] + KLMA 30117 folding [cytoplasm] + KLMA 50404 folding [cytoplasm] + KLMA 40289 folding[Golgi] [Golgi] + KLMA 20450 folding [cytoplasm] + KLMA_70279_folding [cell envelope] + KLMA 30270 folding [cytoplasm] -> sec Gga1p Gga2p Arf1p Apl4p Apl2p Apm1p Aps1p Chc1p Clc1p Pep12p Vps45p Vps5p Swa2p complex [cytoplasm]

9016. KLMA_40448_ERAD2B
   KLMA_40448_misf -> KLMA_40448_misf_G1  (endoplasmic reticulum)

9017. KLMA_40448_ER no real function3
   KLMA_40448_misf_G1 -> KLMA_40448_misf_G2  (endoplasmic reticulum)

9018. KLMA_40448_ER no real function4
   KLMA_40448_misf_G2 -> KLMA_40448_misf_G3  (endoplasmic reticulum)

9019. KLMA 40448 GPImisfoldII
   KLMA_40448_misf_G3 -> KLMA_40448_misf_G4  (endoplasmic reticulum)

9020. KLMA_40448_Survaliancecplx formation of misfoled protein_Yos9p_Hrd3p_Hrd1p_Usa1p_Der1p
   KLMA_40448_misf_G4 -> KLMA_40448_misf_G5  (endoplasmic reticulum)

9021. KLMA 40448 ERAD sec Dsk2p Rad23p Uba1p complex
   KLMA 40448 misf G6 -> KLMA 40448 misfolding  (cytoplasm)

9022. KLMA_40448_degradation_misfolding_c
   KLMA 40448 misfolding -> KLMA 40448 subunit  (cytoplasm)

9023. r_KLMA_40448_subunit_degradation
   188 ATP + 188 H2O + KLMA 40448 subunit -> 188 H+ + 188 ADP + 188 phosphate + 5 L-glycine + 11 L-serine + 7 L-glutamate + 3 L-glutamine + 7 L-aspartate + 6 L-alanine + 7 L-asparagine + 6 L-arginine + 11 L-threonine + 3 L-cysteine + 2 L-tryptophan + 6 L-methionine + 15 L-leucine + 7 L-valine + 14 L-isoleucine + 12 L-lysine + 3 L-proline + 8 L-histidine + 6 L-phenylalanine + 7 L-tyrosine  (cytoplasm)

9024. KLMA_40448_cycle_accumulation
   KLMA_40448_misf -> KLMA_40448_misf2  (endoplasmic reticulum)

9025. KLMA_40448 Mature
   KLMA_40448[Golgi] -> KLMA 40448 mature[Golgi]  (Golgi)

9026. KLMA_40448_mature_GLER3_final demand
   KLMA_40448_mature -> KLMA_40448_folding  (endoplasmic reticulum)

9027. KLMA 40481 OG M1 M9 ERAD2B
   KLMA_40481_OG_M1_M9_misf -> KLMA_40481_OG_M1_M9_misf_G1  (endoplasmic reticulum)

9028. KLMA 40481 OG M1 M9 GPImisfoldII
   KLMA_40481_OG_M1_M9_misf_G3 -> KLMA_40481_OG_M1_M9_misf_G4  (endoplasmic reticulum)

9029. KLMA_40481_OG_M1_M9_Survaliancecplx formation of misfoled protein_Yos9p_Hrd3p_Hrd1p_Usa1p_Der1p
   KLMA_40481_OG_M1_M9_misf_G4 -> KLMA_40481_OG_M1_M9_misf_G5  (endoplasmic reticulum)

9030. KLMA_40481_degradation_misfolding_c
   KLMA 40481 misfolding -> KLMA 40481 subunit  (cytoplasm)

9031. r_KLMA_40481_subunit_degradation
   984 ATP + 984 H2O + KLMA 40481 subunit -> 984 H+ + 984 ADP + 984 phosphate + 41 L-glycine + 59 L-serine + 39 L-glutamate + 19 L-glutamine + 48 L-aspartate + 35 L-alanine + 41 L-asparagine + 38 L-arginine + 53 L-threonine + 7 L-cysteine + 15 L-tryptophan + 20 L-methionine + 87 L-leucine + 40 L-valine + 35 L-isoleucine + 49 L-lysine + 36 L-proline + 16 L-histidine + 41 L-phenylalanine + 39 L-tyrosine  (cytoplasm)

9032. KLMA 40481 OG M1 M9 cycle accumulation
   KLMA_40481_OG_M1_M9_misf -> KLMA_40481_OG_M1_M9_misf2  (endoplasmic reticulum)

9033. KLMA 40481 OG M1 M8 GLNG Golgi N linked glycosylation I sec Och1p complex
   4 GDP-alpha-D-mannose[Golgi] + KLMA 40481 OG M1 M8[Golgi] -> 4 GDP[Golgi] + KLMA 40481 OG M1 M8 GNG G1[Golgi]  (Golgi)

9034. KLMA 40481 OG M1 M8 GLNG Golgi N linked glycosylation II sec MPOLI complex
   4 GDP-alpha-D-mannose[Golgi] + KLMA 40481 OG M1 M8 GNG G1[Golgi] -> 4 GDP[Golgi] + KLMA 40481 OG M1 M8 GNG G2[Golgi]  (Golgi)

9035. KLMA 40481 OG M1 M8 GLNG Golgi N linked glycosylation III sec MPoLII complex
   31.2 GDP-alpha-D-mannose[Golgi] + KLMA 40481 OG M1 M8 GNG G2[Golgi] -> 31.2 GDP[Golgi] + KLMA 40481 OG M1 M8 GNG G3[Golgi]  (Golgi)

9036. KLMA 40481 OG M1 M8 GLNG Golgi N linked glycosylation II sec Mnn1p Mnn2p Mnn5p complex
   4 GDP-alpha-D-mannose[Golgi] + KLMA 40481 OG M1 M8 GNG G3[Golgi] -> 4 GDP[Golgi] + KLMA 40481 OG M1 M8 GNG G4[Golgi]  (Golgi)

9037. KLMA 40481 OG M1 M8 GNG G4 GLOG Golgi O linked manosylation I sec Kre2p ktr1p ktr3p complex
   3 GDP-alpha-D-mannose[Golgi] + KLMA 40481 OG M1 M8 GNG G4[Golgi] -> 3 GDP[Golgi] + KLMA 40481 OG M1 M8 GNG G4 GOG G1[Golgi]  (Golgi)

9038. KLMA 40481 OG M1 M8 GNG G4 GLOG Golgi O linked manosylation II sec Mnn1p complex
   2 GDP-alpha-D-mannose[Golgi] + KLMA 40481 OG M1 M8 GNG G4 GOG G1[Golgi] -> 2 GDP[Golgi] + KLMA 40481 OG M1 M8 GNG G4 GOG G2[Golgi]  (Golgi)

9039. KLMA_40481_OG_M1_M8_GNG_G4_GOG_G2 Mature
   KLMA 40481 OG M1 M8 GNG G4 GOG G2[Golgi] -> KLMA 40481 OG M1 M8 GNG G4 GOG G2 mature[Golgi]  (Golgi)

9040. KLMA_40481_OG_M1_M8_GNG_G4_GOG_G2_mature_GLER3_final demand
   KLMA_40481_mature -> KLMA_40481_folding  (endoplasmic reticulum)

9041. KLMA 40599 M9 ERAD2B
   KLMA_40599_M9_misf -> KLMA_40599_M9_misf_G1  (endoplasmic reticulum)

9042. KLMA 40599 M9 GPImisfoldII
   KLMA_40599_M9_misf_G3 -> KLMA_40599_M9_misf_G4  (endoplasmic reticulum)

9043. KLMA 40599 M9 sec Cue1p Ubc6p Ubc7p Hrd1p Hrd3p Der1p complex
   KLMA_40599_M9_misf_G4 -> KLMA_40599_M9_misf_G5  (endoplasmic reticulum)

9044. KLMA 40599 M9 ERADM2 sec Cue1p Ubc6p Ubc7p Doa10p complex
   KLMA_40599_M9_misf_G4 -> KLMA_40599_M9_misf_G5  (endoplasmic reticulum)

9045. KLMA_40599_degradation_misfolding_c
   KLMA 40599 misfolding -> KLMA 40599 subunit  (cytoplasm)

9046. r_KLMA_40599_subunit_degradation
   665 ATP + 665 H2O + KLMA 40599 subunit -> 665 H+ + 665 ADP + 665 phosphate + 15 L-glycine + 47 L-serine + 35 L-glutamate + 19 L-glutamine + 29 L-aspartate + 19 L-alanine + 40 L-asparagine + 18 L-arginine + 27 L-threonine + 2 L-cysteine + 7 L-tryptophan + 11 L-methionine + 64 L-leucine + 43 L-valine + 36 L-isoleucine + 24 L-lysine + 26 L-proline + 10 L-histidine + 24 L-phenylalanine + 17 L-tyrosine  (cytoplasm)

9047. KLMA 40599 M9 cycle accumulation
   KLMA_40599_M9_misf -> KLMA_40599_M9_misf2  (endoplasmic reticulum)

9048. KLMA 40599 M8 GLNG Golgi N linked glycosylation I sec Och1p complex
   2 GDP-alpha-D-mannose[Golgi] + KLMA 40599 M8[Golgi] -> 2 GDP[Golgi] + KLMA 40599 M8 GNG G1[Golgi]  (Golgi)

9049. KLMA 40599 M8 GLNG Golgi N linked glycosylation II sec MPOLI complex
   2 GDP-alpha-D-mannose[Golgi] + KLMA 40599 M8 GNG G1[Golgi] -> 2 GDP[Golgi] + KLMA 40599 M8 GNG G2[Golgi]  (Golgi)

9050. KLMA 40599 M8 GLNG Golgi N linked glycosylation III sec MPoLII complex
   15.6 GDP-alpha-D-mannose[Golgi] + KLMA 40599 M8 GNG G2[Golgi] -> 15.6 GDP[Golgi] + KLMA 40599 M8 GNG G3[Golgi]  (Golgi)

9051. KLMA 40599 M8 GLNG Golgi N linked glycosylation II sec Mnn1p Mnn2p Mnn5p complex
   2 GDP-alpha-D-mannose[Golgi] + KLMA 40599 M8 GNG G3[Golgi] -> 2 GDP[Golgi] + KLMA 40599 M8 GNG G4[Golgi]  (Golgi)

9052. KLMA_40599_M8_GNG_G4 Mature
   KLMA 40599 M8 GNG G4[Golgi] -> KLMA 40599 M8 GNG G4 mature[Golgi]  (Golgi)

9053. KLMA_40601_ERAD2B
   KLMA_40601_misf -> KLMA_40601_misf_G1  (endoplasmic reticulum)

9054. KLMA_40601_ER no real function3
   KLMA_40601_misf_G1 -> KLMA_40601_misf_G2  (endoplasmic reticulum)

9055. KLMA_40601_ER no real function4
   KLMA_40601_misf_G2 -> KLMA_40601_misf_G3  (endoplasmic reticulum)

9056. KLMA 40601 GPImisfoldII
   KLMA_40601_misf_G3 -> KLMA_40601_misf_G4  (endoplasmic reticulum)

9057. KLMA_40601_Survaliancecplx formation of misfoled protein_Yos9p_Hrd3p_Hrd1p_Usa1p_Der1p
   KLMA_40601_misf_G4 -> KLMA_40601_misf_G5  (endoplasmic reticulum)

9058. KLMA 40601 ERAD sec Dsk2p Rad23p Uba1p complex
   KLMA 40601 misf G6 -> KLMA 40601 misfolding  (cytoplasm)

9059. KLMA_40601_degradation_misfolding_c
   KLMA 40601 misfolding -> KLMA 40601 subunit  (cytoplasm)

9060. r_KLMA_40601_subunit_degradation
   808 ATP + 808 H2O + KLMA 40601 subunit -> 808 H+ + 808 ADP + 808 phosphate + 17 L-glycine + 61 L-serine + 65 L-glutamate + 25 L-glutamine + 41 L-aspartate + 30 L-alanine + 36 L-asparagine + 22 L-arginine + 24 L-threonine + 8 L-cysteine + 6 L-tryptophan + 14 L-methionine + 77 L-leucine + 30 L-valine + 39 L-isoleucine + 45 L-lysine + 29 L-proline + 13 L-histidine + 22 L-phenylalanine + 19 L-tyrosine  (cytoplasm)

9061. KLMA_40601_cycle_accumulation
   KLMA_40601_misf -> KLMA_40601_misf2  (endoplasmic reticulum)

9062. KLMA_40601 Mature
   KLMA_40601[Golgi] -> KLMA 40601 mature[Golgi]  (Golgi)

9063. KLMA_40601_mature_GLER3_final demand
   KLMA_40601_mature -> KLMA_40601_folding  (endoplasmic reticulum)

9064. KLMA_40604_ERAD2B
   KLMA_40604_misf -> KLMA_40604_misf_G1  (endoplasmic reticulum)

9065. KLMA_40604_ER no real function3
   KLMA_40604_misf_G1 -> KLMA_40604_misf_G2  (endoplasmic reticulum)

9066. KLMA_40604_ER no real function4
   KLMA_40604_misf_G2 -> KLMA_40604_misf_G3  (endoplasmic reticulum)

9067. KLMA 40604 GPImisfoldII
   KLMA_40604_misf_G3 -> KLMA_40604_misf_G4  (endoplasmic reticulum)

9068. KLMA_40604_Survaliancecplx formation of misfoled protein_Yos9p_Hrd3p_Hrd1p_Usa1p_Der1p
   KLMA_40604_misf_G4 -> KLMA_40604_misf_G5  (endoplasmic reticulum)

9069. KLMA 40604 ERAD sec Dsk2p Rad23p Uba1p complex
   KLMA 40604 misf G6 -> KLMA 40604 misfolding  (cytoplasm)

9070. KLMA_40604_degradation_misfolding_c
   KLMA 40604 misfolding -> KLMA 40604 subunit  (cytoplasm)

9071. r_KLMA_40604_subunit_degradation
   247 ATP + 247 H2O + KLMA 40604 subunit -> 247 H+ + 247 ADP + 247 phosphate + 9 L-glycine + 15 L-serine + 17 L-glutamate + 9 L-glutamine + 14 L-aspartate + 14 L-alanine + 13 L-asparagine + 18 L-arginine + 5 L-threonine + 2 L-cysteine + 2 L-tryptophan + 2 L-methionine + 15 L-leucine + 17 L-valine + 12 L-isoleucine + 9 L-lysine + 3 L-proline + L-histidine + 9 L-phenylalanine + 5 L-tyrosine  (cytoplasm)

9072. KLMA_40604_cycle_accumulation
   KLMA_40604_misf -> KLMA_40604_misf2  (endoplasmic reticulum)

9073. KLMA_40604 Mature
   KLMA_40604[Golgi] -> KLMA 40604 mature[Golgi]  (Golgi)

9074. KLMA 50145 M9 ERAD2B
   KLMA_50145_M9_misf -> KLMA_50145_M9_misf_G1  (endoplasmic reticulum)

9075. KLMA 50145 M9 GPImisfoldII
   KLMA_50145_M9_misf_G3 -> KLMA_50145_M9_misf_G4  (endoplasmic reticulum)

9076. KLMA 50145 M9 sec Cue1p Ubc6p Ubc7p Hrd1p Hrd3p Der1p complex
   KLMA_50145_M9_misf_G4 -> KLMA_50145_M9_misf_G5  (endoplasmic reticulum)

9077. KLMA 50145 M9 ERADM2 sec Cue1p Ubc6p Ubc7p Doa10p complex
   KLMA_50145_M9_misf_G4 -> KLMA_50145_M9_misf_G5  (endoplasmic reticulum)

9078. KLMA_50145_degradation_misfolding_c
   KLMA 50145 misfolding -> KLMA 50145 subunit  (cytoplasm)

9079. r_KLMA_50145_subunit_degradation
   258 ATP + 258 H2O + KLMA 50145 subunit -> 258 H+ + 258 ADP + 258 phosphate + 10 L-glycine + 10 L-serine + 11 L-glutamate + 11 L-glutamine + 7 L-aspartate + 19 L-alanine + 8 L-asparagine + 4 L-arginine + 14 L-threonine + 4 L-tryptophan + 5 L-methionine + 23 L-leucine + 16 L-valine + 10 L-isoleucine + 19 L-lysine + 14 L-proline + 2 L-histidine + 8 L-phenylalanine + 5 L-tyrosine  (cytoplasm)

9080. KLMA 50145 M9 cycle accumulation
   KLMA_50145_M9_misf -> KLMA_50145_M9_misf2  (endoplasmic reticulum)

9081. KLMA 50145 M8 GLNG Golgi N linked glycosylation I sec Och1p complex
   GDP-alpha-D-mannose[Golgi] + KLMA 50145 M8[Golgi] -> GDP[Golgi] + KLMA 50145 M8 GNG G1[Golgi]  (Golgi)

9082. KLMA 50145 M8 GLNG Golgi N linked glycosylation II sec MPOLI complex
   GDP-alpha-D-mannose[Golgi] + KLMA 50145 M8 GNG G1[Golgi] -> GDP[Golgi] + KLMA 50145 M8 GNG G2[Golgi]  (Golgi)

9083. KLMA 50145 M8 GLNG Golgi N linked glycosylation III sec MPoLII complex
   7.8 GDP-alpha-D-mannose[Golgi] + KLMA 50145 M8 GNG G2[Golgi] -> 7.8 GDP[Golgi] + KLMA 50145 M8 GNG G3[Golgi]  (Golgi)

9084. KLMA 50145 M8 GLNG Golgi N linked glycosylation II sec Mnn1p Mnn2p Mnn5p complex
   GDP-alpha-D-mannose[Golgi] + KLMA 50145 M8 GNG G3[Golgi] -> GDP[Golgi] + KLMA 50145 M8 GNG G4[Golgi]  (Golgi)

9085. KLMA_50145_M8_GNG_G4 Mature
   KLMA 50145 M8 GNG G4[Golgi] -> KLMA 50145 M8 GNG G4 mature[Golgi]  (Golgi)

9086. KLMA 50394 GPI G6 M9 ERAD2B
   KLMA_50394_GPI_G6_M9_misf -> KLMA_50394_GPI_G6_M9_misf_G1  (endoplasmic reticulum)

9087. KLMA_50394_GPI_G6_M9_Survaliancecplx formation of misfoled protein_Yos9p_Hrd3p_Hrd1p_Usa1p_Der1p
   KLMA_50394_GPI_G6_M9_misf_G4 -> KLMA_50394_GPI_G6_M9_misf_G5  (endoplasmic reticulum)

9088. KLMA_50394_degradation_misfolding_c
   KLMA 50394 misfolding -> KLMA 50394 subunit  (cytoplasm)

9089. r_KLMA_50394_subunit_degradation
   163 ATP + 163 H2O + KLMA 50394 subunit -> 163 H+ + 163 ADP + 163 phosphate + 8 L-glycine + 16 L-serine + 5 L-glutamate + 13 L-glutamine + 6 L-aspartate + 4 L-alanine + 5 L-asparagine + 6 L-arginine + 8 L-threonine + 2 L-tryptophan + 8 L-methionine + 13 L-leucine + 3 L-valine + 8 L-isoleucine + 9 L-lysine + L-proline + L-histidine + 8 L-phenylalanine + 3 L-tyrosine  (cytoplasm)

9090. KLMA 50394 GPI G6 M9 cycle accumulation
   KLMA_50394_GPI_G6_M9_misf -> KLMA_50394_GPI_G6_M9_misf2  (endoplasmic reticulum)

9091. KLMA 50394 GPI G6 M8 GLNG Golgi N linked glycosylation I sec Och1p complex
   GDP-alpha-D-mannose[Golgi] + KLMA 50394 GPI G6 M8[Golgi] -> GDP[Golgi] + KLMA 50394 GPI G6 M8 GNG G1[Golgi]  (Golgi)

9092. KLMA 50394 GPI G6 M8 GLNG Golgi N linked glycosylation II sec MPOLI complex
   GDP-alpha-D-mannose[Golgi] + KLMA 50394 GPI G6 M8 GNG G1[Golgi] -> GDP[Golgi] + KLMA 50394 GPI G6 M8 GNG G2[Golgi]  (Golgi)

9093. KLMA 50394 GPI G6 M8 GLNG Golgi N linked glycosylation III sec MPoLII complex
   7.8 GDP-alpha-D-mannose[Golgi] + KLMA 50394 GPI G6 M8 GNG G2[Golgi] -> 7.8 GDP[Golgi] + KLMA 50394 GPI G6 M8 GNG G3[Golgi]  (Golgi)

9094. KLMA 50394 GPI G6 M8 GLNG Golgi N linked glycosylation II sec Mnn1p Mnn2p Mnn5p complex
   GDP-alpha-D-mannose[Golgi] + KLMA 50394 GPI G6 M8 GNG G3[Golgi] -> GDP[Golgi] + KLMA 50394 GPI G6 M8 GNG G4[Golgi]  (Golgi)

9095. KLMA_50394_GPI_G6_M8_GNG_G4 Mature
   KLMA 50394 GPI G6 M8 GNG G4[Golgi] -> KLMA 50394 GPI G6 M8 GNG G4 mature[Golgi]  (Golgi)

9096. KLMA_50417_ERAD2B
   KLMA_50417_misf -> KLMA_50417_misf_G1  (endoplasmic reticulum)

9097. KLMA_50417_ER no real function3
   KLMA_50417_misf_G1 -> KLMA_50417_misf_G2  (endoplasmic reticulum)

9098. KLMA_50417_ER no real function4
   KLMA_50417_misf_G2 -> KLMA_50417_misf_G3  (endoplasmic reticulum)

9099. KLMA 50417 GPImisfoldII
   KLMA_50417_misf_G3 -> KLMA_50417_misf_G4  (endoplasmic reticulum)

9100. KLMA_50417_Survaliancecplx formation of misfoled protein_Yos9p_Hrd3p_Hrd1p_Usa1p_Der1p
   KLMA_50417_misf_G4 -> KLMA_50417_misf_G5  (endoplasmic reticulum)

9101. KLMA 50417 ERAD sec Dsk2p Rad23p Uba1p complex
   KLMA 50417 misf G6 -> KLMA 50417 misfolding  (cytoplasm)

9102. KLMA_50417_degradation_misfolding_c
   KLMA 50417 misfolding -> KLMA 50417 subunit  (cytoplasm)

9103. r_KLMA_50417_subunit_degradation
   245 ATP + 245 H2O + KLMA 50417 subunit -> 245 H+ + 245 ADP + 245 phosphate + 8 L-glycine + 12 L-serine + 12 L-glutamate + 7 L-glutamine + 12 L-aspartate + 13 L-alanine + 12 L-asparagine + 8 L-arginine + 15 L-threonine + 2 L-cysteine + 2 L-tryptophan + 9 L-methionine + 16 L-leucine + 10 L-valine + 15 L-isoleucine + 12 L-lysine + 4 L-proline + 3 L-histidine + 10 L-phenylalanine + 8 L-tyrosine  (cytoplasm)

9104. KLMA_50417_cycle_accumulation
   KLMA_50417_misf -> KLMA_50417_misf2  (endoplasmic reticulum)

9105. KLMA_50417 Mature
   KLMA_50417[Golgi] -> KLMA 50417 mature[Golgi]  (Golgi)

9106. KLMA_50462 folding into n
   KLMA 50462 peptide -> KLMA 50462 folding  (nucleus)

9107. KLMA_50462 Misfolding
   KLMA 50462 folding -> KLMA 50462 misfolding  (nucleus)

9108. KLMA_50462 Misfolding
   KLMA 50462 misfolding -> KLMA 50462 subunit  (nucleus)

9109. KLMA 50522 M9 ERAD2B
   KLMA_50522_M9_misf -> KLMA_50522_M9_misf_G1  (endoplasmic reticulum)

9110. KLMA 50522 M9 GPImisfoldII
   KLMA_50522_M9_misf_G3 -> KLMA_50522_M9_misf_G4  (endoplasmic reticulum)

9111. KLMA_50522_M9_Survaliancecplx formation of misfoled protein_Yos9p_Hrd3p_Hrd1p_Usa1p_Der1p
   KLMA_50522_M9_misf_G4 -> KLMA_50522_M9_misf_G5  (endoplasmic reticulum)

9112. KLMA_50522_degradation_misfolding_c
   KLMA 50522 misfolding -> KLMA 50522 subunit  (cytoplasm)

9113. r_KLMA_50522_subunit_degradation
   1170 ATP + 1170 H2O + KLMA 50522 subunit -> 1170 H+ + 1170 ADP + 1170 phosphate + 23 L-glycine + 89 L-serine + 68 L-glutamate + 48 L-glutamine + 56 L-aspartate + 30 L-alanine + 63 L-asparagine + 40 L-arginine + 54 L-threonine + 6 L-cysteine + 10 L-tryptophan + 23 L-methionine + 116 L-leucine + 47 L-valine + 58 L-isoleucine + 61 L-lysine + 28 L-proline + 10 L-histidine + 40 L-phenylalanine + 31 L-tyrosine  (cytoplasm)

9114. KLMA 50522 M9 cycle accumulation
   KLMA_50522_M9_misf -> KLMA_50522_M9_misf2  (endoplasmic reticulum)

9115. KLMA 50522 M8 GLNG Golgi N linked glycosylation I sec Och1p complex
   9 GDP-alpha-D-mannose[Golgi] + KLMA 50522 M8[Golgi] -> 9 GDP[Golgi] + KLMA 50522 M8 GNG G1[Golgi]  (Golgi)

9116. KLMA 50522 M8 GLNG Golgi N linked glycosylation II sec MPOLI complex
   9 GDP-alpha-D-mannose[Golgi] + KLMA 50522 M8 GNG G1[Golgi] -> 9 GDP[Golgi] + KLMA 50522 M8 GNG G2[Golgi]  (Golgi)

9117. KLMA 50522 M8 GLNG Golgi N linked glycosylation III sec MPoLII complex
   70.2 GDP-alpha-D-mannose[Golgi] + KLMA 50522 M8 GNG G2[Golgi] -> 70.2 GDP[Golgi] + KLMA 50522 M8 GNG G3[Golgi]  (Golgi)

9118. KLMA 50522 M8 GLNG Golgi N linked glycosylation II sec Mnn1p Mnn2p Mnn5p complex
   9 GDP-alpha-D-mannose[Golgi] + KLMA 50522 M8 GNG G3[Golgi] -> 9 GDP[Golgi] + KLMA 50522 M8 GNG G4[Golgi]  (Golgi)

9119. KLMA_50522_M8_GNG_G4 Mature
   KLMA 50522 M8 GNG G4[Golgi] -> KLMA 50522 M8 GNG G4 mature[Golgi]  (Golgi)

9120. KLMA 60108 M9 ERAD2B
   KLMA_60108_M9_misf -> KLMA_60108_M9_misf_G1  (endoplasmic reticulum)

9121. KLMA 60108 M9 GPImisfoldII
   KLMA_60108_M9_misf_G3 -> KLMA_60108_M9_misf_G4  (endoplasmic reticulum)

9122. KLMA 60108 M9 sec Cue1p Ubc6p Ubc7p Hrd1p Hrd3p Der1p complex
   KLMA_60108_M9_misf_G4 -> KLMA_60108_M9_misf_G5  (endoplasmic reticulum)

9123. KLMA 60108 M9 ERADM2 sec Cue1p Ubc6p Ubc7p Doa10p complex
   KLMA_60108_M9_misf_G4 -> KLMA_60108_M9_misf_G5  (endoplasmic reticulum)

9124. KLMA_60108_degradation_misfolding_c
   KLMA 60108 misfolding -> KLMA 60108 subunit  (cytoplasm)

9125. r_KLMA_60108_subunit_degradation
   442 ATP + 442 H2O + KLMA 60108 subunit -> 442 H+ + 442 ADP + 442 phosphate + 15 L-glycine + 27 L-serine + 26 L-glutamate + 10 L-glutamine + 25 L-aspartate + 22 L-alanine + 25 L-asparagine + 13 L-arginine + 17 L-threonine + 2 L-cysteine + L-tryptophan + 8 L-methionine + 38 L-leucine + 26 L-valine + 15 L-isoleucine + 19 L-lysine + 7 L-proline + 10 L-histidine + 18 L-phenylalanine + 17 L-tyrosine  (cytoplasm)

9126. KLMA 60108 M9 cycle accumulation
   KLMA_60108_M9_misf -> KLMA_60108_M9_misf2  (endoplasmic reticulum)

9127. KLMA 60108 M8 GLNG Golgi N linked glycosylation I sec Och1p complex
   GDP-alpha-D-mannose[Golgi] + KLMA 60108 M8[Golgi] -> GDP[Golgi] + KLMA 60108 M8 GNG G1[Golgi]  (Golgi)

9128. KLMA 60108 M8 GLNG Golgi N linked glycosylation II sec MPOLI complex
   GDP-alpha-D-mannose[Golgi] + KLMA 60108 M8 GNG G1[Golgi] -> GDP[Golgi] + KLMA 60108 M8 GNG G2[Golgi]  (Golgi)

9129. KLMA 60108 M8 GLNG Golgi N linked glycosylation III sec MPoLII complex
   7.8 GDP-alpha-D-mannose[Golgi] + KLMA 60108 M8 GNG G2[Golgi] -> 7.8 GDP[Golgi] + KLMA 60108 M8 GNG G3[Golgi]  (Golgi)

9130. KLMA 60108 M8 GLNG Golgi N linked glycosylation II sec Mnn1p Mnn2p Mnn5p complex
   GDP-alpha-D-mannose[Golgi] + KLMA 60108 M8 GNG G3[Golgi] -> GDP[Golgi] + KLMA 60108 M8 GNG G4[Golgi]  (Golgi)

9131. KLMA_60108_M8_GNG_G4 Mature
   KLMA 60108 M8 GNG G4[Golgi] -> KLMA 60108 M8 GNG G4 mature[Golgi]  (Golgi)

9132. KLMA_60108_M8_GNG_G4_mature_GLER3_final demand
   KLMA_60108_mature -> KLMA_60108_folding  (endoplasmic reticulum)

9133. KLMA_60158_ERAD2B
   KLMA_60158_misf -> KLMA_60158_misf_G1  (endoplasmic reticulum)

9134. KLMA_60158_ER no real function3
   KLMA_60158_misf_G1 -> KLMA_60158_misf_G2  (endoplasmic reticulum)

9135. KLMA_60158_ER no real function4
   KLMA_60158_misf_G2 -> KLMA_60158_misf_G3  (endoplasmic reticulum)

9136. KLMA 60158 GPImisfoldII
   KLMA_60158_misf_G3 -> KLMA_60158_misf_G4  (endoplasmic reticulum)

9137. KLMA 60158 sec Cue1p Ubc6p Ubc7p Hrd1p Hrd3p Der1p complex
   KLMA_60158_misf_G4 -> KLMA_60158_misf_G5  (endoplasmic reticulum)

9138. KLMA_60158_ERADM2_sec_Cue1p_Ubc6p_Ubc7p_Doa10p_complex
   KLMA_60158_misf_G4 -> KLMA_60158_misf_G5  (endoplasmic reticulum)

9139. KLMA 60158 ERAD sec Dsk2p Rad23p Uba1p complex
   KLMA 60158 misf G6 -> KLMA 60158 misfolding  (cytoplasm)

9140. KLMA_60158_degradation_misfolding_c
   KLMA 60158 misfolding -> KLMA 60158 subunit  (cytoplasm)

9141. r_KLMA_60158_subunit_degradation
   192 ATP + 192 H2O + KLMA 60158 subunit -> 192 H+ + 192 ADP + 192 phosphate + 13 L-glycine + 13 L-serine + 6 L-glutamate + 5 L-glutamine + 8 L-aspartate + 3 L-alanine + 9 L-asparagine + 3 L-arginine + 5 L-threonine + L-cysteine + 3 L-tryptophan + 5 L-methionine + 17 L-leucine + 17 L-valine + 9 L-isoleucine + 12 L-lysine + 5 L-proline + 4 L-histidine + 5 L-phenylalanine + 6 L-tyrosine  (cytoplasm)

9142. KLMA_60158_cycle_accumulation
   KLMA_60158_misf -> KLMA_60158_misf2  (endoplasmic reticulum)

9143. KLMA_60158 Mature
   KLMA_60158[Golgi] -> KLMA 60158 mature[Golgi]  (Golgi)

9144. KLMA 60191 M9 ERAD2B
   KLMA_60191_M9_misf -> KLMA_60191_M9_misf_G1  (endoplasmic reticulum)

9145. KLMA 60191 M9 GPImisfoldII
   KLMA_60191_M9_misf_G3 -> KLMA_60191_M9_misf_G4  (endoplasmic reticulum)

9146. KLMA_60191_M9_Survaliancecplx formation of misfoled protein_Yos9p_Hrd3p_Hrd1p_Usa1p_Der1p
   KLMA_60191_M9_misf_G4 -> KLMA_60191_M9_misf_G5  (endoplasmic reticulum)

9147. KLMA_60191_degradation_misfolding_c
   KLMA 60191 misfolding -> KLMA 60191 subunit  (cytoplasm)

9148. r_KLMA_60191_subunit_degradation
   1121 ATP + 1121 H2O + KLMA 60191 subunit -> 1121 H+ + 1121 ADP + 1121 phosphate + 30 L-glycine + 75 L-serine + 88 L-glutamate + 37 L-glutamine + 55 L-aspartate + 61 L-alanine + 43 L-asparagine + 32 L-arginine + 49 L-threonine + 2 L-cysteine + 3 L-tryptophan + 10 L-methionine + 97 L-leucine + 59 L-valine + 40 L-isoleucine + 70 L-lysine + 31 L-proline + 24 L-histidine + 30 L-phenylalanine + 28 L-tyrosine  (cytoplasm)

9149. KLMA 60191 M9 cycle accumulation
   KLMA_60191_M9_misf -> KLMA_60191_M9_misf2  (endoplasmic reticulum)

9150. KLMA 60191 M8 GLNG Golgi N linked glycosylation I sec Och1p complex
   6 GDP-alpha-D-mannose[Golgi] + KLMA 60191 M8[Golgi] -> 6 GDP[Golgi] + KLMA 60191 M8 GNG G1[Golgi]  (Golgi)

9151. KLMA 60191 M8 GLNG Golgi N linked glycosylation II sec MPOLI complex
   6 GDP-alpha-D-mannose[Golgi] + KLMA 60191 M8 GNG G1[Golgi] -> 6 GDP[Golgi] + KLMA 60191 M8 GNG G2[Golgi]  (Golgi)

9152. KLMA 60191 M8 GLNG Golgi N linked glycosylation III sec MPoLII complex
   46.8 GDP-alpha-D-mannose[Golgi] + KLMA 60191 M8 GNG G2[Golgi] -> 46.8 GDP[Golgi] + KLMA 60191 M8 GNG G3[Golgi]  (Golgi)

9153. KLMA 60191 M8 GLNG Golgi N linked glycosylation II sec Mnn1p Mnn2p Mnn5p complex
   6 GDP-alpha-D-mannose[Golgi] + KLMA 60191 M8 GNG G3[Golgi] -> 6 GDP[Golgi] + KLMA 60191 M8 GNG G4[Golgi]  (Golgi)

9154. KLMA_60191_M8_GNG_G4 Mature
   KLMA 60191 M8 GNG G4[Golgi] -> KLMA 60191 M8 GNG G4 mature[Golgi]  (Golgi)

9155. KLMA_60191_M8_GNG_G4_mature_GLER3_final demand
   KLMA_60191_mature -> KLMA_60191_folding  (endoplasmic reticulum)

9156. KLMA 60272 OG M1 M9 ERAD2B
   KLMA_60272_OG_M1_M9_misf -> KLMA_60272_OG_M1_M9_misf_G1  (endoplasmic reticulum)

9157. KLMA 60272 OG M1 M9 GPImisfoldII
   KLMA_60272_OG_M1_M9_misf_G3 -> KLMA_60272_OG_M1_M9_misf_G4  (endoplasmic reticulum)

9158. KLMA_60272_OG_M1_M9_Survaliancecplx formation of misfoled protein_Yos9p_Hrd3p_Hrd1p_Usa1p_Der1p
   KLMA_60272_OG_M1_M9_misf_G4 -> KLMA_60272_OG_M1_M9_misf_G5  (endoplasmic reticulum)

9159. KLMA_60272_degradation_misfolding_c
   KLMA 60272 misfolding -> KLMA 60272 subunit  (cytoplasm)

9160. r_KLMA_60272_subunit_degradation
   884 ATP + 884 H2O + KLMA 60272 subunit -> 884 H+ + 884 ADP + 884 phosphate + 39 L-glycine + 60 L-serine + 44 L-glutamate + 13 L-glutamine + 63 L-aspartate + 25 L-alanine + 25 L-asparagine + 26 L-arginine + 40 L-threonine + 7 L-cysteine + 9 L-tryptophan + 14 L-methionine + 63 L-leucine + 37 L-valine + 46 L-isoleucine + 64 L-lysine + 27 L-proline + 18 L-histidine + 28 L-phenylalanine + 33 L-tyrosine  (cytoplasm)

9161. KLMA 60272 OG M1 M9 cycle accumulation
   KLMA_60272_OG_M1_M9_misf -> KLMA_60272_OG_M1_M9_misf2  (endoplasmic reticulum)

9162. KLMA 60272 OG M1 M8 GLNG Golgi N linked glycosylation I sec Och1p complex
   2 GDP-alpha-D-mannose[Golgi] + KLMA 60272 OG M1 M8[Golgi] -> 2 GDP[Golgi] + KLMA 60272 OG M1 M8 GNG G1[Golgi]  (Golgi)

9163. KLMA 60272 OG M1 M8 GLNG Golgi N linked glycosylation II sec MPOLI complex
   2 GDP-alpha-D-mannose[Golgi] + KLMA 60272 OG M1 M8 GNG G1[Golgi] -> 2 GDP[Golgi] + KLMA 60272 OG M1 M8 GNG G2[Golgi]  (Golgi)

9164. KLMA 60272 OG M1 M8 GLNG Golgi N linked glycosylation III sec MPoLII complex
   15.6 GDP-alpha-D-mannose[Golgi] + KLMA 60272 OG M1 M8 GNG G2[Golgi] -> 15.6 GDP[Golgi] + KLMA 60272 OG M1 M8 GNG G3[Golgi]  (Golgi)

9165. KLMA 60272 OG M1 M8 GLNG Golgi N linked glycosylation II sec Mnn1p Mnn2p Mnn5p complex
   2 GDP-alpha-D-mannose[Golgi] + KLMA 60272 OG M1 M8 GNG G3[Golgi] -> 2 GDP[Golgi] + KLMA 60272 OG M1 M8 GNG G4[Golgi]  (Golgi)

9166. KLMA 60272 OG M1 M8 GNG G4 GLOG Golgi O linked manosylation I sec Kre2p ktr1p ktr3p complex
   3 GDP-alpha-D-mannose[Golgi] + KLMA 60272 OG M1 M8 GNG G4[Golgi] -> 3 GDP[Golgi] + KLMA 60272 OG M1 M8 GNG G4 GOG G1[Golgi]  (Golgi)

9167. KLMA 60272 OG M1 M8 GNG G4 GLOG Golgi O linked manosylation II sec Mnn1p complex
   2 GDP-alpha-D-mannose[Golgi] + KLMA 60272 OG M1 M8 GNG G4 GOG G1[Golgi] -> 2 GDP[Golgi] + KLMA 60272 OG M1 M8 GNG G4 GOG G2[Golgi]  (Golgi)

9168. KLMA_60272_OG_M1_M8_GNG_G4_GOG_G2 Mature
   KLMA 60272 OG M1 M8 GNG G4 GOG G2[Golgi] -> KLMA 60272 OG M1 M8 GNG G4 GOG G2 mature[Golgi]  (Golgi)

9169. KLMA 60272 OG M1 M8 GNG G4 GOG G2 mature transportFromGolgiToOthercompartment
   KLMA 60272 OG M1 M8 GNG G4 GOG G2 mature[Golgi] -> KLMA 60272 folding[Golgi]  (Golgi)

9170. KLMA 60296 M9 ERAD2B
   KLMA_60296_M9_misf -> KLMA_60296_M9_misf_G1  (endoplasmic reticulum)

9171. KLMA 60296 M9 GPImisfoldII
   KLMA_60296_M9_misf_G3 -> KLMA_60296_M9_misf_G4  (endoplasmic reticulum)

9172. KLMA 60296 M9 sec Cue1p Ubc6p Ubc7p Hrd1p Hrd3p Der1p complex
   KLMA_60296_M9_misf_G4 -> KLMA_60296_M9_misf_G5  (endoplasmic reticulum)

9173. KLMA 60296 M9 ERADM2 sec Cue1p Ubc6p Ubc7p Doa10p complex
   KLMA_60296_M9_misf_G4 -> KLMA_60296_M9_misf_G5  (endoplasmic reticulum)

9174. KLMA_60296_degradation_misfolding_c
   KLMA 60296 misfolding -> KLMA 60296 subunit  (cytoplasm)

9175. r_KLMA_60296_subunit_degradation
   1240 ATP + 1240 H2O + KLMA 60296 subunit -> 1240 H+ + 1240 ADP + 1240 phosphate + 35 L-glycine + 98 L-serine + 26 L-glutamate + 22 L-glutamine + 51 L-aspartate + 45 L-alanine + 63 L-asparagine + 42 L-arginine + 63 L-threonine + 10 L-cysteine + 15 L-tryptophan + 19 L-methionine + 116 L-leucine + 44 L-valine + 91 L-isoleucine + 40 L-lysine + 42 L-proline + 21 L-histidine + 72 L-phenylalanine + 40 L-tyrosine  (cytoplasm)

9176. KLMA 60296 M9 cycle accumulation
   KLMA_60296_M9_misf -> KLMA_60296_M9_misf2  (endoplasmic reticulum)

9177. KLMA 60296 M8 GLNG Golgi N linked glycosylation I sec Och1p complex
   4 GDP-alpha-D-mannose[Golgi] + KLMA 60296 M8[Golgi] -> 4 GDP[Golgi] + KLMA 60296 M8 GNG G1[Golgi]  (Golgi)

9178. KLMA 60296 M8 GLNG Golgi N linked glycosylation II sec MPOLI complex
   4 GDP-alpha-D-mannose[Golgi] + KLMA 60296 M8 GNG G1[Golgi] -> 4 GDP[Golgi] + KLMA 60296 M8 GNG G2[Golgi]  (Golgi)

9179. KLMA 60296 M8 GLNG Golgi N linked glycosylation III sec MPoLII complex
   31.2 GDP-alpha-D-mannose[Golgi] + KLMA 60296 M8 GNG G2[Golgi] -> 31.2 GDP[Golgi] + KLMA 60296 M8 GNG G3[Golgi]  (Golgi)

9180. KLMA 60296 M8 GLNG Golgi N linked glycosylation II sec Mnn1p Mnn2p Mnn5p complex
   4 GDP-alpha-D-mannose[Golgi] + KLMA 60296 M8 GNG G3[Golgi] -> 4 GDP[Golgi] + KLMA 60296 M8 GNG G4[Golgi]  (Golgi)

9181. KLMA_60296_M8_GNG_G4 Mature
   KLMA 60296 M8 GNG G4[Golgi] -> KLMA 60296 M8 GNG G4 mature[Golgi]  (Golgi)

9182. KLMA_60372_ERAD2B
   KLMA_60372_misf -> KLMA_60372_misf_G1  (endoplasmic reticulum)

9183. KLMA_60372_ER no real function3
   KLMA_60372_misf_G1 -> KLMA_60372_misf_G2  (endoplasmic reticulum)

9184. KLMA_60372_ER no real function4
   KLMA_60372_misf_G2 -> KLMA_60372_misf_G3  (endoplasmic reticulum)

9185. KLMA 60372 GPImisfoldII
   KLMA_60372_misf_G3 -> KLMA_60372_misf_G4  (endoplasmic reticulum)

9186. KLMA_60372_Survaliancecplx formation of misfoled protein_Yos9p_Hrd3p_Hrd1p_Usa1p_Der1p
   KLMA_60372_misf_G4 -> KLMA_60372_misf_G5  (endoplasmic reticulum)

9187. KLMA 60372 ERAD sec Dsk2p Rad23p Uba1p complex
   KLMA 60372 misf G6 -> KLMA 60372 misfolding  (cytoplasm)

9188. KLMA_60372_degradation_misfolding_c
   KLMA 60372 misfolding -> KLMA 60372 subunit  (cytoplasm)

9189. r_KLMA_60372_subunit_degradation
   1172 ATP + 1172 H2O + KLMA 60372 subunit -> 1172 H+ + 1172 ADP + 1172 phosphate + 18 L-glycine + 73 L-serine + 78 L-glutamate + 31 L-glutamine + 74 L-aspartate + 34 L-alanine + 57 L-asparagine + 23 L-arginine + 44 L-threonine + 14 L-cysteine + 4 L-tryptophan + 17 L-methionine + 112 L-leucine + 48 L-valine + 74 L-isoleucine + 90 L-lysine + 33 L-proline + 14 L-histidine + 36 L-phenylalanine + 29 L-tyrosine  (cytoplasm)

9190. KLMA_60372_cycle_accumulation
   KLMA_60372_misf -> KLMA_60372_misf2  (endoplasmic reticulum)

9191. KLMA_60372 Mature
   KLMA_60372[Golgi] -> KLMA 60372 mature[Golgi]  (Golgi)

9192. KLMA 60372 mature transportFromGolgiToOthercompartment
   KLMA 60372 mature[Golgi] -> KLMA 60372 folding[Golgi]  (Golgi)

9193. sec_Apl6p_Aps3p_Apm3p_Apl5p_Vam3p_Clc1p_Chc1p_Arf1p_Swa2p_Vps1p_complex_formation
   KLMA 30071 folding [cytoplasm] + KLMA_80235_folding [cell envelope] + KLMA 60505 folding[Golgi] [Golgi] + KLMA 30340 folding [cytoplasm] + KLMA 20264 folding [cytoplasm] + KLMA 30180 folding [cytoplasm] + KLMA 10480 folding [cytoplasm] + KLMA 30206 folding [cytoplasm] + KLMA 60342 folding [cytoplasm] + KLMA 60372 folding[Golgi] [Golgi] -> sec Apl6p Aps3p Apm3p Apl5p Vam3p Clc1p Chc1p Arf1p Swa2p Vps1p complex [cytoplasm]

9194. KLMA_60380_ERAD2B
   KLMA_60380_misf -> KLMA_60380_misf_G1  (endoplasmic reticulum)

9195. KLMA_60380_ER no real function3
   KLMA_60380_misf_G1 -> KLMA_60380_misf_G2  (endoplasmic reticulum)

9196. KLMA_60380_ER no real function4
   KLMA_60380_misf_G2 -> KLMA_60380_misf_G3  (endoplasmic reticulum)

9197. KLMA 60380 GPImisfoldII
   KLMA_60380_misf_G3 -> KLMA_60380_misf_G4  (endoplasmic reticulum)

9198. KLMA_60380_Survaliancecplx formation of misfoled protein_Yos9p_Hrd3p_Hrd1p_Usa1p_Der1p
   KLMA_60380_misf_G4 -> KLMA_60380_misf_G5  (endoplasmic reticulum)

9199. KLMA 60380 ERAD sec Dsk2p Rad23p Uba1p complex
   KLMA 60380 misf G6 -> KLMA 60380 misfolding  (cytoplasm)

9200. KLMA_60380_degradation_misfolding_c
   KLMA 60380 misfolding -> KLMA 60380 subunit  (cytoplasm)

9201. r_KLMA_60380_subunit_degradation
   247 ATP + 247 H2O + KLMA 60380 subunit -> 247 H+ + 247 ADP + 247 phosphate + 12 L-glycine + 19 L-serine + 9 L-glutamate + 7 L-glutamine + 9 L-aspartate + 10 L-alanine + 16 L-asparagine + 6 L-arginine + 9 L-threonine + L-cysteine + L-tryptophan + 9 L-methionine + 16 L-leucine + 13 L-valine + 15 L-isoleucine + 9 L-lysine + 7 L-proline + 3 L-histidine + 12 L-phenylalanine + 8 L-tyrosine  (cytoplasm)

9202. KLMA_60380_cycle_accumulation
   KLMA_60380_misf -> KLMA_60380_misf2  (endoplasmic reticulum)

9203. KLMA_60380 Mature
   KLMA_60380[Golgi] -> KLMA 60380 mature[Golgi]  (Golgi)

9204. KLMA_60380_mature_GLER3_final demand
   KLMA_60380_mature -> KLMA_60380_folding  (endoplasmic reticulum)

9205. KLMA_60505_ERAD2B
   KLMA_60505_misf -> KLMA_60505_misf_G1  (endoplasmic reticulum)

9206. KLMA_60505_ER no real function3
   KLMA_60505_misf_G1 -> KLMA_60505_misf_G2  (endoplasmic reticulum)

9207. KLMA_60505_ER no real function4
   KLMA_60505_misf_G2 -> KLMA_60505_misf_G3  (endoplasmic reticulum)

9208. KLMA 60505 GPImisfoldII
   KLMA_60505_misf_G3 -> KLMA_60505_misf_G4  (endoplasmic reticulum)

9209. KLMA_60505_Survaliancecplx formation of misfoled protein_Yos9p_Hrd3p_Hrd1p_Usa1p_Der1p
   KLMA_60505_misf_G4 -> KLMA_60505_misf_G5  (endoplasmic reticulum)

9210. KLMA 60505 ERAD sec Dsk2p Rad23p Uba1p complex
   KLMA 60505 misf G6 -> KLMA 60505 misfolding  (cytoplasm)

9211. KLMA_60505_degradation_misfolding_c
   KLMA 60505 misfolding -> KLMA 60505 subunit  (cytoplasm)

9212. r_KLMA_60505_subunit_degradation
   235 ATP + 235 H2O + KLMA 60505 subunit -> 235 H+ + 235 ADP + 235 phosphate + 14 L-glycine + 9 L-serine + 15 L-glutamate + 6 L-glutamine + 7 L-aspartate + 11 L-alanine + 9 L-asparagine + 11 L-arginine + 13 L-threonine + L-cysteine + 4 L-tryptophan + 6 L-methionine + 19 L-leucine + 14 L-valine + 12 L-isoleucine + 10 L-lysine + 5 L-proline + 3 L-histidine + 8 L-phenylalanine + 5 L-tyrosine  (cytoplasm)

9213. KLMA_60505_cycle_accumulation
   KLMA_60505_misf -> KLMA_60505_misf2  (endoplasmic reticulum)

9214. KLMA_60505 Mature
   KLMA_60505[Golgi] -> KLMA 60505 mature[Golgi]  (Golgi)

9215. KLMA 60505 mature transportFromGolgiToOthercompartment
   KLMA 60505 mature[Golgi] -> KLMA 60505 folding[Golgi]  (Golgi)

9216. sec_Arf1p_Gea1p_Gea2p_Rer1p_Erd2p_Cop1p_Sec26p_Sec27p_Sec21p_Ret2p_Sec28p_Ret3p_complex_formation
   KLMA 60505 folding[Golgi] [Golgi] + KLMA 10729 folding [cytoplasm] + KLMA_10441_folding [cell envelope] + KLMA_70091_folding [endoplasmic reticulum membrane] + KLMA 60523 folding [cytoplasm] + 2 KLMA 30484 folding [cytoplasm] + KLMA 30519 folding [cytoplasm] + KLMA 40560 folding [cytoplasm] + KLMA 70400 folding [cytoplasm] + KLMA 60410 folding [cytoplasm] + KLMA 40330 folding [cytoplasm] -> sec_Arf1p_Gea1p_Gea2p_Rer1p_Erd2p_Cop1p_Sec26p_Sec27p_Sec21p_Ret2p_Sec28p_Ret3p_complex[Golgi membrane] [Golgi membrane]

9217. KLMA_70031_ERAD2B
   KLMA_70031_misf -> KLMA_70031_misf_G1  (endoplasmic reticulum)

9218. KLMA_70031_ER no real function3
   KLMA_70031_misf_G1 -> KLMA_70031_misf_G2  (endoplasmic reticulum)

9219. KLMA_70031_ER no real function4
   KLMA_70031_misf_G2 -> KLMA_70031_misf_G3  (endoplasmic reticulum)